Propanoate metabolism in Streptococcus agalactiae MRI Z1 214
Subsystem of AGORA2 Streptococcus agalactiae MRI Z1 214, a genome-scale metabolic model of Streptococcus agalactiae MRI Z1 214, version 2.01. It holds 9 reactions and 17 genes.

reaction | equation | compartment | EC | gene rule | PMID
2HBO: 2-Hydroxybutyrate:NAD+ Oxidoreductase | 2-Hydroxybutyrate + NAD+ <=> 2-Oxobutanoate + H+ + NADH | cytosol | 1.1.1.27 | SAG0162_RS20910 or WP_000197060.1 or QOR44_RS04470 or SAG0162_RS16300 | -
OBTFL: 2-Oxobutanoate formate lyase | 2-Oxobutanoate + CoA => Formate + Propanoyl-CoA | cytosol | 2.3.1.54 | SAG0162_RS23585 or SAG0162_RS20765 | -
PTA2: Phosphate acetyltransferase | phosphate + Propanoyl-CoA => CoA + Propanoyl phosphate | cytosol | 2.3.1.8 | WP_032456148.1 or SAG0162_RS14850 | -
PPAKr: Propionate kinase | ADP + Propanoyl phosphate <=> ATP + Propionate | cytosol | 2.7.2.1 | WP_000047534.1 or SAG0162_RS18810 | -
PYRCT: S 2 Methyl 3 oxopropanoyl CoA pyruvate carboxyltransferase | (S)-methylmalonyl-CoA(5-) + Pyruvate <=> Oxaloacetate + Propanoyl-CoA | cytosol | - | SAG0162_RS21120 or WP_001016473.1 | -
MALCOAPYRCT: Malonyl CoA pyruvate carboxytransferase | Malonyl-CoA + Pyruvate <=> Acetyl-CoA + Oxaloacetate | cytosol | - | SAG0162_RS21120 or WP_001016473.1 | -
AACOAT: Acetoacetyl Coenzyme A:Acetate Coa-Transferase | Acetoacetate + ATP + CoA => Acetoacetyl-CoA + AMP + Diphosphate | cytosol | 6.2.1.16 | (WP_000894043.1 or SAG0162_RS23895) and unknown gene | -
BFAPT: ATP:branched-chain-fatty-acid 1-phosphotransferase | ATP + H+ + Isobutyrate, 2-Methylpropanoate <=> 2-Methylpropanoyl phosphate + ADP | cytosol | - | WP_000869692.1 | -
MMSAD5: 3-Oxopropanoate:NADP+ oxidoreductase (decarboxylating, CoA-acetylating) | CoA + 3-oxopropanoate + NADP+ <=> H+ + Malonyl-CoA + NADPH | cytosol | - | SAG0162_RS21155 or WP_000542446.1 | -

Genes: SAG0162_RS20910, WP_000197060.1, QOR44_RS04470, SAG0162_RS16300, WP_000894043.1, SAG0162_RS23895, WP_000869692.1, SAG0162_RS21120, WP_001016473.1, SAG0162_RS21155, WP_000542446.1, SAG0162_RS23585, SAG0162_RS20765, WP_000047534.1, SAG0162_RS18810, WP_032456148.1, SAG0162_RS14850